Pyrimidine metabolism in Bacillus andreraoultii
Subsystem of EMBL GEMs Bacillus andreraoultii, a genome-scale metabolic model of Bacillus andreraoultii. It holds 4 reactions and 3 genes.
The model file names no subsystems; reactions are grouped by the subsystem or pathway that their identifiers have in BiGG, VMH, KEGG or MetaCyc, so a group may be only a fragment of its pathway.

1. DCMP deaminase, EC 3.5.4.12
   DCMP + H+ + H2O <=> DUMP + Ammonium  (cytosol)
   Genes: WP_033828359.1

2. Pyrimidine-nucleoside phosphorylase (cytosine), EC 2.4.2.2
   Cytosine + Alpha-D-Ribose 1-phosphate => Cytidine + Phosphate  (cytosol)
   Genes: WP_033828497.1

3. ITP:cytidine 5'-phosphotransferase, EC 2.7.1.48
   Cytidine + ITP => CMP + H+ + IDP  (cytosol)
   Genes: WP_033828342.1

4. Uridine kinase (ITP:Uridine), EC 2.7.1.48
   ITP + Uridine => H+ + IDP + UMP  (cytosol)
   Genes: WP_033828342.1

Genes: WP_033828359.1, WP_033828342.1, WP_033828497.1